One subsystem of SRR9220025.asm1 (Gibbons-Lab/2021_microbiome_course_data), a genome-scale metabolic model of an organism or community that the file does not name: 8 reactions and 10 genes.
The model file names no subsystems; reactions are grouped by the subsystem or pathway that their identifiers have in BiGG, VMH, KEGG or MetaCyc, so a group may be only a fragment of its pathway.

1. 6PHBG_2
   Cellobiose 6 phosphate C12H21O14P + H2O → D-Glucose 6-phosphate + D-Glucose + 2 H+  (cytosol)
   Genes: k141_9_185 or k141_9_186

2. Maltose 6  phosphate glucosidase, EC 3.2.1.122
   H2O + Maltose 6'-phosphate ⇌ D-Glucose 6-phosphate + D-Glucose  (cytosol)
   Genes: k141_9_185 or k141_9_186

3. Beta-glucosidase, EC 3.2.1.21, 3.2.1.74
   Cellobiose + H2O ⇌ 2 D-Glucose  (cytosol)
   Genes: k141_17_58 or k141_39_17

4. FFSD_2
   H2O + Sucrose 6-phosphate → Beta-D-fructose + D-Glucose 6-phosphate  (cytosol)
   Genes: k141_52_86

5. Alpha glucosidase, EC 3.2.1.20
   H2O + Maltose → 2 D-Glucose  (cytosol)
   Genes: k141_30_68 or k141_50_136

6. Maltose phosphorylase, EC 2.4.1.8
   Maltose + Phosphate → Beta D Glucose 1 phosphate + D-Glucose  (cytosol)
   Genes: k141_65_101

7. PGMT_2
   Beta D Glucose 1 phosphate → D-Glucose 6-phosphate  (cytosol)
   Genes: k141_65_100

8. MNXR86162
   Maltose + Phosphate → H2O + Maltose 6'-phosphate  (cytosol)
   Genes: k141_55_27

Genes: k141_9_185, k141_9_186, k141_17_58, k141_39_17, k141_52_86, k141_30_68, k141_50_136, k141_65_101, k141_55_27, k141_65_100

Subsystem: Starch and sucrose metabolism